Carbon metabolism - Streptomyces citrinus
KEGG pathway scit01200
Organism: Streptomyces citrinus (Prokaryotes > Bacteria > Actinomycetota > Streptomyces)
Projected from a reference pathway through KEGG orthologs, so not all of it need apply to this organism.
Only part of this genome's gene assignments is listed here.
Class: Pathway map

Glycolysis (Embden-Meyerhof pathway), glucose => pyruvate (module M00001, complete in this genome):
(1) alpha-D-Glucose => alpha-D-Glucose 6-phosphate. Reaction R01786 or R02189 or R09085.
(2) alpha-D-Glucose 6-phosphate <=> D-Fructose 6-phosphate (R13199, EC 5.3.1.9). Catalysed by glucose-6-phosphate isomerase: pgi (V2W30_07925), pgi (V2W30_09705).
(3) D-Fructose 6-phosphate => D-Fructose 1,6-bisphosphate. ATP + D-Fructose 6-phosphate <=> ADP + D-Fructose 1,6-bisphosphate (R00756, EC 2.7.1.11). Catalysed by ATP-dependent phosphofructokinase / diphosphate-dependent phosphofructokinase: V2W30_10920, V2W30_27470.
(4) D-Fructose 1,6-bisphosphate <=> Glycerone phosphate + D-Glyceraldehyde 3-phosphate. Reaction R01068.
(5) Glycerone phosphate <=> D-Glyceraldehyde 3-phosphate. D-Glyceraldehyde 3-phosphate <=> Glycerone phosphate (R01015, EC 5.3.1.1). Catalysed by triosephosphate isomerase (TIM): tpiA (V2W30_09735).
(6) D-Glyceraldehyde 3-phosphate <=> 3-Phospho-D-glyceroyl phosphate. D-Glyceraldehyde 3-phosphate + Orthophosphate + NAD+ <=> 3-Phospho-D-glyceroyl phosphate + NADH + H+ (R01061, EC 1.2.1.12). Catalysed by glyceraldehyde 3-phosphate dehydrogenase (phosphorylating): gap (V2W30_09745), gap (V2W30_35490).
(7) 3-Phospho-D-glyceroyl phosphate <=> 3-Phospho-D-glycerate. Reaction R01512.
(8) 3-Phospho-D-glycerate <=> 2-Phospho-D-glycerate. Reaction R01518.
(9) 2-Phospho-D-glycerate <=> Phosphoenolpyruvate. 2-Phospho-D-glycerate <=> Phosphoenolpyruvate + H2O (R00658, EC 4.2.1.11). Catalysed by enolase 1/2/3: eno (V2W30_23425).
(10) Phosphoenolpyruvate => Pyruvate. ATP + Pyruvate <=> ADP + Phosphoenolpyruvate (R00200, EC 2.7.1.40). Catalysed by pyruvate kinase: pyk (V2W30_10205), pyk (V2W30_27455).

Pentose phosphate pathway, oxidative phase, glucose-6P => ribulose-5P (module M00006, complete in this genome):
(1) beta-D-Glucose 6-phosphate => D-Glucono-1,5-lactone 6-phosphate. beta-D-Glucose 6-phosphate + NADP+ <=> D-Glucono-1,5-lactone 6-phosphate + NADPH + H+ (R02736, EC 1.1.1.363, 1.1.1.49). Catalysed by glucose-6-phosphate 1-dehydrogenase: zwf (V2W30_07935), zwf (V2W30_09685). Alternatively: beta-D-Glucose 6-phosphate + NAD+ <=> D-Glucono-1,5-lactone 6-phosphate + NADH + H+ (R10907, EC 1.1.1.363). Catalysed by glucose-6-phosphate 1-dehydrogenase: zwf.
(2) D-Glucono-1,5-lactone 6-phosphate => 6-Phospho-D-gluconate. D-Glucono-1,5-lactone 6-phosphate + H2O <=> 6-Phospho-D-gluconate (R02035, EC 3.1.1.31). Catalysed by 6-phosphogluconolactonase: pgl (V2W30_09695).
(3) 6-Phospho-D-gluconate => D-Ribulose 5-phosphate. 6-Phospho-D-gluconate + NADP+ <=> D-Ribulose 5-phosphate + CO2 + NADPH + H+ (R01528, EC 1.1.1.44). Catalysed by 6-phosphogluconate dehydrogenase: gnd (V2W30_07920), gnd (V2W30_20085), gndA (V2W30_35595). Alternatively: 6-Phospho-D-gluconate + NAD+ <=> D-Ribulose 5-phosphate + CO2 + NADH + H+ (R10221, EC 1.1.1.343). Catalysed by 6-phosphogluconate dehydrogenase: gnd, gndA.

Pentose phosphate pathway, non-oxidative phase, fructose-6P => ribose-5P (module M00007, complete in this genome):
(1) D-Fructose 6-phosphate + D-Glyceraldehyde 3-phosphate <=> D-Erythrose 4-phosphate + D-Xylulose 5-phosphate (R01067, EC 2.2.1.1). Catalysed by transketolase: tkt (V2W30_09675).
(2) D-Erythrose 4-phosphate + D-Fructose 6-phosphate <=> Sedoheptulose 7-phosphate + D-Glyceraldehyde 3-phosphate. Sedoheptulose 7-phosphate + D-Glyceraldehyde 3-phosphate <=> D-Erythrose 4-phosphate + D-Fructose 6-phosphate (R08575, EC 2.2.1.2). Catalysed by transaldolase: tal (V2W30_07940), tal (V2W30_09680).
(3) Sedoheptulose 7-phosphate + D-Glyceraldehyde 3-phosphate <=> D-Ribose 5-phosphate + D-Xylulose 5-phosphate (R01641, EC 2.2.1.1). Catalysed by transketolase: tkt.
(4) D-Xylulose 5-phosphate <=> D-Ribulose 5-phosphate. D-Ribulose 5-phosphate <=> D-Xylulose 5-phosphate (R01529, EC 5.1.3.1). Catalysed by ribulose-phosphate 3-epimerase: rpe (V2W30_06505).
(5) D-Ribulose 5-phosphate <=> D-Ribose 5-phosphate. Reaction R01056.

Glycine cleavage system (module M00621, complete in this genome):
(1) Glycine + Lipoylprotein <=> [Protein]-S8-aminomethyldihydrolipoyllysine + CO2 (R03425, EC 1.4.4.2). Catalysed by glycine cleavage system P protein (glycine dehydrogenase): gcvP (V2W30_05950).
(2) [Protein]-S8-aminomethyldihydrolipoyllysine + Tetrahydrofolate <=> Dihydrolipoylprotein + 5,10-Methylenetetrahydrofolate + Ammonia (R04125, EC 2.1.2.10). Catalysed by glycine cleavage system T protein (aminomethyltransferase): gcvT (V2W30_27780).
(3) Dihydrolipoylprotein => Lipoylprotein. Dihydrolipoylprotein + NAD+ <=> Lipoylprotein + NADH + H+ (R03815, EC 1.8.1.4). Catalysed by dihydrolipoyl dehydrogenase: lpdA (V2W30_11210).
(4) From the substrate of step 2: Glycine + Tetrahydrofolate => Ammonia + 5,10-Methylenetetrahydrofolate. Glycine + Tetrahydrofolate + NAD+ <=> 5,10-Methylenetetrahydrofolate + Ammonia + CO2 + NADH + H+ (R01221, EC 1.4.1.27). Catalysed by glycine cleavage system P protein (glycine dehydrogenase): gcvP; dihydrolipoyl dehydrogenase: lpdA; glycine cleavage system T protein (aminomethyltransferase): gcvT; glycine cleavage system H protein: gcvH (V2W30_27775).

Serine biosynthesis, glycerate-3P => serine (module M00020, partly present):
(1) 3-Phospho-D-glycerate => 3-Phosphonooxypyruvate. 3-Phospho-D-glycerate + NAD+ <=> 3-Phosphonooxypyruvate + NADH + H+ (R01513, EC 1.1.1.95). Catalysed by D-3-phosphoglycerate dehydrogenase / 2-oxoglutarate reductase: serA (V2W30_28040).
(2) 3-Phosphonooxypyruvate => O-Phospho-L-serine. O-Phospho-L-serine + 2-Oxoglutarate <=> 3-Phosphonooxypyruvate + L-Glutamate (R04173, EC 2.6.1.52). Catalysed by phosphoserine aminotransferase: serC (V2W30_17720).
(3) O-Phospho-L-serine => L-Serine. Reaction R00582.

C4-dicarboxylic acid cycle, NADP - malic enzyme type (module M00172, partly present):
(1) Phosphoenolpyruvate => Oxaloacetate. Orthophosphate + Oxaloacetate <=> H2O + Phosphoenolpyruvate + CO2 (R00345, EC 4.1.1.31). Catalysed by phosphoenolpyruvate carboxylase: ppc (V2W30_23235).
(2) Oxaloacetate <=> (S)-Malate. Reaction R00343.
(3) (S)-Malate <=> Pyruvate + CO2. Reaction R00216.
(4) Pyruvate => Phosphoenolpyruvate. ATP + Pyruvate + Orthophosphate <=> AMP + Phosphoenolpyruvate + Diphosphate (R00206, EC 2.7.9.1). Catalysed by pyruvate, orthophosphate dikinase: ppdK (V2W30_02145), ppdK (V2W30_12945).

Further reactions:
- (S)-Methylmalonyl-CoA => (R)-Methylmalonyl-CoA. (R)-Methylmalonyl-CoA <=> (S)-Methylmalonyl-CoA (R02765, EC 5.1.99.1). Catalysed by methylmalonyl-CoA/ethylmalonyl-CoA epimerase: mce (V2W30_27325).
- Succinate <=> Fumarate. Quinone + Succinate <=> Hydroquinone + Fumarate (R02164, EC 1.3.5.1). Catalysed by succinate dehydrogenase flavoprotein subunit: V2W30_25695.
- Acetoacetyl-CoA <=> Acetyl-CoA. 2 Acetyl-CoA <=> CoA + Acetoacetyl-CoA (R00238, EC 2.3.1.9). Catalysed by acetyl-CoA C-acetyltransferase: V2W30_27330.
- Acetyl-CoA <=> Pyruvate. 2 Reduced ferredoxin + Acetyl-CoA + CO2 + 2 H+ <=> 2 Oxidized ferredoxin + Pyruvate + CoA (R01196, EC 1.2.7.11). Catalysed by 2-oxoglutarate/2-oxoacid ferredoxin oxidoreductase subunit beta: V2W30_14950, V2W30_16695.
- Succinate <=> Succinyl-CoA. ATP + Succinate + CoA <=> ADP + Orthophosphate + Succinyl-CoA (R00405, EC 6.2.1.5). Catalysed by succinyl-CoA synthetase alpha subunit: sucD (V2W30_24160), sucD (V2W30_33135); succinyl-CoA synthetase beta subunit: sucC (V2W30_24155), sucC (V2W30_33130).
- (2S)-Ethylmalonyl-CoA <=> (2R)-Ethylmalonyl-CoA (R09979, EC 5.1.99.1). Catalysed by methylmalonyl-CoA/ethylmalonyl-CoA epimerase: mce.
- D-Fructose 1,6-bisphosphate => D-Fructose 6-phosphate. D-Fructose 1,6-bisphosphate + H2O <=> D-Fructose 6-phosphate + Orthophosphate (R00762, EC 3.1.3.11). Catalysed by fructose-1,6-bisphosphatase II: glpX (V2W30_25465).
- Succinyl-CoA <=> 2-Oxoglutarate. 2 Reduced ferredoxin + Succinyl-CoA + CO2 + 2 H+ <=> 2 Oxidized ferredoxin + 2-Oxoglutarate + CoA (R01197, EC 1.2.7.11, 1.2.7.3). Catalysed by 2-oxoglutarate/2-oxoacid ferredoxin oxidoreductase subunit beta: V2W30_14950, V2W30_16695.
- Acetyl phosphate <=> Acetyl-CoA. Acetyl-CoA + Orthophosphate <=> CoA + Acetyl phosphate (R00230, EC 2.3.1.8). Catalysed by phosphate acetyltransferase: pta (V2W30_27465).
- Acetate => Acetyl-CoA. ATP + Acetate + CoA <=> AMP + Diphosphate + Acetyl-CoA (R00235, EC 6.2.1.1). Catalysed by acetyl-CoA synthetase: acs (V2W30_21480), V2W30_31740.
- 5,10-Methylenetetrahydrofolate => 5-Methyltetrahydrofolate. 5-Methyltetrahydrofolate + NAD+ <=> 5,10-Methylenetetrahydrofolate + NADH + H+ (R07168, EC 1.5.1.54). Catalysed by methylenetetrahydrofolate reductase (NADH): metF (V2W30_10835).
- 3-Oxopropanoate => Acetyl-CoA. 3-Oxopropanoate + CoA + NAD+ <=> Acetyl-CoA + CO2 + NADH + H+ (R00705, EC 1.2.1.18, 1.2.1.27). Catalysed by malonate-semialdehyde dehydrogenase (acetylating) / methylmalonate-semialdehyde dehydrogenase: mmsA (V2W30_14245).
- 3-Oxopropanoate => Acetyl-CoA. 3-Oxopropanoate + CoA + NADP+ <=> Acetyl-CoA + CO2 + NADPH + H+ (R00706, EC 1.2.1.18). Catalysed by malonate-semialdehyde dehydrogenase (acetylating) / methylmalonate-semialdehyde dehydrogenase: mmsA.
- 2-Dehydro-3-deoxy-6-phospho-D-gluconate <=> D-Glyceraldehyde 3-phosphate + Pyruvate (R05605, EC 4.1.2.14). Catalysed by 2-dehydro-3-deoxyphosphogluconate aldolase / (4S)-4-hydroxy-2-oxoglutarate aldolase: V2W30_22450.
- Citrate <=> Isocitrate (R01324, EC 4.2.1.3). Catalysed by aconitate hydratase A / 2-methylisocitrate dehydratase: acnA (V2W30_30455).
- (Z)-But-2-ene-1,2,3-tricarboxylate <=> (2S,3R)-3-Hydroxybutane-1,2,3-tricarboxylate. (2S,3R)-3-Hydroxybutane-1,2,3-tricarboxylate <=> (Z)-But-2-ene-1,2,3-tricarboxylate + H2O (R04425, EC 4.2.1.99). Catalysed by aconitate hydratase A / 2-methylisocitrate dehydratase: acnA.
- (S)-Malate <=> Acetyl-CoA + Glyoxylate. (S)-Malate + CoA <=> Acetyl-CoA + H2O + Glyoxylate (R00472, EC 2.3.3.9). Catalysed by malate synthase: aceB (V2W30_31900).
- Pyruvate => Acetyl-CoA. Pyruvate + CoA + NAD+ <=> Acetyl-CoA + CO2 + NADH + H+ (R00209, EC 1.2.1.104). Catalysed by pyruvate dehydrogenase E1 component: aceE (V2W30_11225), aceE (V2W30_12415); dihydrolipoyl dehydrogenase: lpdA; pyruvate dehydrogenase E2 component (dihydrolipoyllysine-residue acetyltransferase): sucB (V2W30_11215).
- Crotonoyl-CoA => Butanoyl-CoA. Butanoyl-CoA + NADP+ <=> Crotonoyl-CoA + NADPH + H+ (R09738, EC 1.3.1.86). Catalysed by crotonyl-CoA reductase: ccrA (V2W30_32460).
- 2-Oxoglutarate => Succinyl-CoA. 2-Oxoglutarate + CoA + NAD+ <=> Succinyl-CoA + CO2 + NADH + H+ (R08549, EC 1.2.1.105). Catalysed by dihydrolipoyl dehydrogenase: lpdA.
- alpha-D-Glucose 6-phosphate <=> beta-D-Fructose 6-phosphate (R02740, EC 5.3.1.9). Catalysed by glucose-6-phosphate isomerase: pgi.
- L-Serine => Ammonia + Pyruvate. L-Serine <=> Pyruvate + Ammonia (R00220, EC 4.3.1.19). Catalysed by threonine dehydratase: ilvA (V2W30_25035).
- Formate => CO2. Formate + NAD+ <=> H+ + CO2 + NADH (R00519, EC 1.17.1.9). Catalysed by formate dehydrogenase major subunit: fdhF (V2W30_33200); formate dehydrogenase subunit gamma: V2W30_40300.
- Formaldehyde => Formate. Formaldehyde + NAD+ + H2O <=> Formate + NADH + H+ (R00604, EC 1.2.1.46). Catalysed by glutathione-independent formaldehyde dehydrogenase: fdhA (V2W30_09900).

Modules complete in this genome:
- Citrate cycle, first carbon oxidation, oxaloacetate => 2-oxoglutarate (M00010)
- Citrate cycle, second carbon oxidation, 2-oxoglutarate => oxaloacetate (M00011)
- Glycolysis, core module involving three-carbon compounds (M00002)
- Pentose phosphate pathway, oxidative phase, glucose-6P => ribulose-5P (M00006)
- Glycolysis (Embden-Meyerhof pathway), glucose => pyruvate (M00001)
- Pentose phosphate pathway, non-oxidative phase, fructose-6P => ribose-5P (M00007)
- Glycine cleavage system (M00621)
- Phosphate acetyltransferase-acetate kinase pathway, acetyl-CoA => acetate (M00579)
- Pyruvate oxidation, pyruvate => acetyl-CoA (M00307)
